BR_RA_Cellulose (itsamit/BovineGut), a genome-scale metabolic model of an organism or community that the file does not name: subsystems with one or two reactions
The model file names no subsystems; reactions are grouped by the subsystem or pathway that their identifiers have in BiGG, VMH, KEGG or MetaCyc, so a group may be only a fragment of its pathway.

- NAD + (R)-1,2-Propanediol <=> NADH + D-Lactaldehyde + H+ in the c0br. Propane 1 2 diol NAD plus oxidoreductase (EC 1.1.1.77), encoded by fig|6666666.1104739.peg.872.
Subsystem: methylglyoxal degradation VI

- S-Ribosylhomocysteine => Homocysteine + 4-5-dihydroxy-2-3-pentanedione in the c0br. S ribosylhomocysteine lyase (EC 4.4.1.21), encoded by fig|6666666.1104739.peg.721.
- S-Ribosylhomocysteine => Homocysteine + 4-5-dihydroxy-2-3-pentanedione in the c0ra. S ribosylhomocysteine lyase (EC 4.4.1.21), encoded by fig|6666666.1104744.peg.1740.
Subsystem: S-adenosyl-L-methionine cycle I

- Guanosine + H2O + H+ <=> NH3 + Xanthosine in the c0br. Guanosine aminohydrolase (EC 3.5.4.15), encoded by fig|6666666.1104739.peg.269.
- Guanosine + H2O + H+ <=> NH3 + Xanthosine in the c0ra. Guanosine aminohydrolase (EC 3.5.4.15), encoded by fig|6666666.1104744.peg.2278.
Subsystem: superpathway of purines degradation in plants

- H2O + PPi <=> 2 Phosphate + H+ in the c0br. diphosphate phosphohydrolase (EC 3.6.1.1), encoded by fig|6666666.1104739.peg.1508.
- H2O + PPi => 2 Phosphate + H+ in the c0ra. diphosphate phosphohydrolase (EC 3.6.1.1), encoded by fig|6666666.1104744.peg.221.
Subsystem: (aminomethyl)phosphonate degradation

- Kievitone hydrate <=> Kievitone + H2O in the c0br. Kievitone-hydrate hydro-lyase (EC 4.2.1.95), encoded by fig|6666666.1104739.peg.520.
Subsystem: kievitone detoxification

- Ciliatine + CTP <=> CMPciliatine + PPi + H+ in the c0br. CTP:ethanolamine-phosphate cytidylyltransferase (EC 2.7.7.14), encoded by fig|6666666.1104739.peg.341.
- Ciliatine + CTP <=> CMPciliatine + PPi + H+ in the c0ra. CTP:ethanolamine-phosphate cytidylyltransferase (EC 2.7.7.14), encoded by fig|6666666.1104744.peg.3345.
Subsystem: Phosphonate and phosphinate metabolism

- beta-Alanopine + H2O + NAD <=> beta-Alanine + NADH + Pyruvate + H+ in the c0br. N D 1 carboxyethyl beta alanine NAD plus oxidoreductase beta alanine forming (EC 1.5.1.26), encoded by fig|6666666.1104739.peg.876.
- beta-Alanopine + H2O + NAD <=> NADH + Pyruvate + H+ + beta-Alanine in the c0ra. N D 1 carboxyethyl beta alanine NAD plus oxidoreductase beta alanine forming (EC 1.5.1.26), encoded by fig|6666666.1104744.peg.2085.
Subsystem: pyruvate fermentation to opines

- Citrulline + H2O + 2 H+ <=> CO2 + NH3 + Ornithine in the c0br. L-Citrulline N5-carbamoyldihydrolase (EC 3.5.1.20), encoded by fig|6666666.1104739.peg.368.
Subsystem: L-proline biosynthesis II (from arginine)

- 2 Sucrose <=> 1F-beta-D-Fructosylsucrose + D-Glucose in the c0br. sucrose sucrose 1 beta D fructosyltransferase (EC 2.4.1.99), encoded by fig|6666666.1104739.peg.1564 or fig|6666666.1104739.peg.1954.
- 2 Sucrose <=> 1F-beta-D-Fructosylsucrose + D-Glucose in the c0ra. sucrose sucrose 1 beta D fructosyltransferase (EC 2.4.1.99), encoded by fig|6666666.1104744.peg.3126.
Subsystem: fructan biosynthesis

- Glycerol [c0br] <=> Glycerol [extracellular space]. glycerol transport in/out via diffusion reversible, encoded by fig|6666666.1104739.peg.1472.
Subsystem: glycerol degradation I

- ATP + Dephospho-CoA <=> 2'-(5''-triphosphoribosyl)-3'-dephospho-CoA + Adenine in the c0br. ATP 3 dephospho CoA 5 triphosphoribosyltransferase (EC 2.4.2.52, 2.7.8.25), encoded by fig|6666666.1104739.peg.1057.
- ATP + Dephospho-CoA <=> 2'-(5''-triphosphoribosyl)-3'-dephospho-CoA + Adenine in the c0ra. ATP 3 dephospho CoA 5 triphosphoribosyltransferase (EC 2.4.2.52, 2.7.8.25), encoded by fig|6666666.1104744.peg.1275.
Subsystem: citrate lyase activation

- L-Arginine + Glyceraldehyde3-phosphate <=> L-N2-(2-Carboxyethyl)arginine + Phosphate + H+ in the c0br. rxn03762 (EC 2.5.1.66), encoded by fig|6666666.1104739.peg.1614.
- L-Arginine + Glyceraldehyde3-phosphate <=> L-N2-(2-Carboxyethyl)arginine + Phosphate + H+ in the c0ra. rxn03762 (EC 2.5.1.66), encoded by fig|6666666.1104744.peg.2774 or fig|6666666.1104744.peg.3304.
Subsystem: Clavulanic acid biosynthesis

- Lipoate + ATP <=> Lipoyl-AMP + PPi in the c0br. ATP:lipoate adenylyltransferase (EC 2.7.7.63), encoded by fig|6666666.1104739.peg.1850 or fig|6666666.1104739.peg.1835.
Subsystem: Lipoic acid metabolism

- UDP-galactose + Undecaprenylphosphate <=> alpha-D-Galactosyl-diphosphoundecaprenol + UMP in the c0br. UDP galactose:undecaprenyl-phosphate galactose phosphotransferase (EC 2.7.8.6), encoded by fig|6666666.1104739.peg.1837.
- UDP-galactose + Undecaprenylphosphate <=> alpha-D-Galactosyl-diphosphoundecaprenol + UMP in the c0ra. UDP galactose:undecaprenyl-phosphate galactose phosphotransferase (EC 2.7.8.6), encoded by fig|6666666.1104744.peg.427 or fig|6666666.1104744.peg.3892 or fig|6666666.1104744.peg.3185.
Subsystem: succinoglycan biosynthesis

- Apigenin + S-Adenosyl-L-methionine <=> Acacetin + S-Adenosyl-homocysteine + H+ in the c0br. S Adenosyl L methionine 5 7 4 trihydroxyflavone 4 O methyltransferase (EC 2.1.1.75), encoded by fig|6666666.1104739.peg.804 or fig|6666666.1104739.peg.803.
Subsystem: Flavone and flavonol biosynthesis

- 6-Phospho-D-gluconate + NAD <=> NADH + CO2 + D-Ribulose5-phosphate in the c0br. rxn11040 (EC 1.1.1.343, 1.1.1.44), encoded by fig|6666666.1104739.peg.93.
Subsystem: heterolactic fermentation

- N-Methylethanolamine phosphate + CTP <=> CDP-N-methylethanolamine + PPi in the c0br. CTP:N-methylethanolamine-phosphate cytidylyltransferase (EC 2.7.7.57), encoded by fig|6666666.1104739.peg.999.
- N-Methylethanolamine phosphate + CTP <=> CDP-N-methylethanolamine + PPi in the c0ra. CTP:N-methylethanolamine-phosphate cytidylyltransferase (EC 2.7.7.57), encoded by fig|6666666.1104744.peg.3240 or fig|6666666.1104744.peg.3242 or fig|6666666.1104744.peg.1699.
Subsystem: superpathway of phospholipid biosynthesis II (plants)

- ADP [c0br] + Phosphate [c0br] + 4 H+ [extracellular space] <=> H2O [c0br] + ATP [c0br] + 3 H+ [c0br]. F1 ATPase (EC 3.6.3.14, 7.1.2.2), encoded by unknown genes and (fig|6666666.1104739.peg.1413) and (fig|6666666.1104739.peg.1410) and (fig|6666666.1104739.peg.1412) and unknown gene and (fig|6666666.1104739.peg.1414) and unknown gene and (fig|6666666.1104739.peg.1411).
- ADP [c0ra] + Phosphate [c0ra] + 4 H+ [extracellular space] => H2O [c0ra] + ATP [c0ra] + 3 H+ [c0ra]. F1 ATPase (EC 3.6.3.14, 7.1.2.2), encoded by (fig|6666666.1104744.peg.313) and unknown gene and (fig|6666666.1104744.peg.312) and (fig|6666666.1104744.peg.314) and unknown gene and (fig|6666666.1104744.peg.315) and unknown gene and (fig|6666666.1104744.peg.311) and unknown gene. Closed in the default model.
Subsystem: ATP biosynthesis

- Cyclohexanamine + H2O + O2 <=> Cyclohexanone + NH3 + H2O2 in the c0br. Cyclohexylamine:oxygen oxidoreductase (deaminating) (EC 1.4.3.12), encoded by fig|6666666.1104739.peg.541.
- Cyclohexanamine + H2O + O2 <=> NH3 + H2O2 + Cyclohexanone in the c0ra. Cyclohexylamine:oxygen oxidoreductase (deaminating) (EC 1.4.3.12), encoded by fig|6666666.1104744.peg.3374.
Subsystem: Caprolactam degradation

- 5-Carboxy-2-oxohept-3-enedioate + H+ <=> 2-Oxohept-3-enedioate + CO2 in the c0br. 5-Oxopent-3-ene-1,2,5-tricarboxylate carboxy-lyase (EC 4.1.1.68), encoded by fig|6666666.1104739.peg.1317.
Subsystem: 4-hydroxyphenylacetate degradation

- 2'-Hydroxybiphenyl-2-sulfinate + H2O <=> 2-Biphenylol + Sulfite in the c0br. 2'-hydroxybiphenyl-2-sulfinate sulfohydrolase (EC 3.13.1.3), encoded by fig|6666666.1104739.peg.1279.
Subsystem: dibenzothiophene desulfurization

- 3-Ketolactose + H2O <=> 3-Keto-beta-D-galactose + beta-D-Glucose in the c0br. 3-Ketolactose galactohydrolase (EC 3.2.1.23), encoded by fig|6666666.1104739.peg.1930 or fig|6666666.1104739.peg.1735 or fig|6666666.1104739.peg.1291 or fig|6666666.1104739.peg.1436.
- 3-Ketolactose + H2O <=> 3-Keto-beta-D-galactose + beta-D-Glucose in the c0ra. 3-Ketolactose galactohydrolase (EC 3.2.1.23), encoded by fig|6666666.1104744.peg.3674 or fig|6666666.1104744.peg.2919 or fig|6666666.1104744.peg.224 or fig|6666666.1104744.peg.1811 or fig|6666666.1104744.peg.1139 or fig|6666666.1104744.peg.3015.
Subsystem: lactose degradation II

- Succinate + Ubiquinone-8 <=> Fumarate + Ubiquinol-8 in the c0br. fumarate reductase complex ie FRD involved in anaerobic respiration repressed in aerobic respiration (EC 1.3.5.1, 1.3.99.1), encoded by fig|6666666.1104739.peg.5 or ((fig|6666666.1104739.peg.4) and (fig|6666666.1104739.peg.5)).
- Fumarate + Ubiquinol-8 => Succinate + Ubiquinone-8 in the c0ra. fumarate reductase complex ie FRD involved in anaerobic respiration repressed in aerobic respiration (EC 1.3.5.1, 1.3.99.1), encoded by unknown genes and (fig|6666666.1104744.peg.2427) and unknown gene.
Subsystem: aerobic respiration I (cytochrome c)

- Chloral hydrate + NADH + H+ <=> Trichloroethanol + H2O + NAD in the c0br. Trichloroethanol:NAD+ oxidoreductase (EC 1.1.1.1), encoded by fig|6666666.1104739.peg.953.
- Chloral hydrate + NADH + H+ <=> Trichloroethanol + H2O + NAD in the c0ra. Trichloroethanol:NAD+ oxidoreductase (EC 1.1.1.1), encoded by fig|6666666.1104744.peg.3680 or fig|6666666.1104744.peg.3371 or fig|6666666.1104744.peg.3437.
Subsystem: Metabolism of xenobiotics by cytochrome P450

- 4-Carboxymuconolactone + H+ => 3-oxoadipate-enol-lactone + CO2 in the c0br. 4-Carboxymuconolactone carboxy-lyase (EC 4.1.1.44), encoded by fig|6666666.1104739.peg.206 or fig|6666666.1104739.peg.371.
- 4-Carboxymuconolactone + H+ => 3-oxoadipate-enol-lactone + CO2 in the c0ra. 4-Carboxymuconolactone carboxy-lyase (EC 4.1.1.44), encoded by fig|6666666.1104744.peg.520.
Subsystem: Benzoate degradation

- N2-Acetyl-L-aminoadipyl-delta-phosphate + NADPH + H+ => N2-Acetyl-L-aminoadipate semialdehyde + NADP + Phosphate in the c0br. rxn04658 (EC 1.2.1.-), encoded by fig|6666666.1104739.peg.1038.
- N2-Acetyl-L-aminoadipyl-delta-phosphate + NADPH + H+ => N2-Acetyl-L-aminoadipate semialdehyde + NADP + Phosphate in the c0ra. rxn04658 (EC 1.2.1.-), encoded by fig|6666666.1104744.peg.2404.
Subsystem: L-lysine biosynthesis V

- Farnesyldiphosphate => alpha-Farnesene + PPi + H+ in the c0br. 2E 6E farnesyl diphosphate lyase 3E 6E alpha farnesene forming (EC 4.2.3.46), encoded by fig|6666666.1104739.peg.175. Closed in the default model.
- Farnesyldiphosphate <=> alpha-Farnesene + PPi + H+ in the c0ra. 2E 6E farnesyl diphosphate lyase 3E 6E alpha farnesene forming (EC 4.2.3.46), encoded by fig|6666666.1104744.peg.411.
Subsystem: Sesquiterpenoid and triterpenoid biosynthesis

- NADP + D-glucose-6-phosphate <=> NADPH + H+ + 6-phospho-D-glucono-1-5-lactone in the c0br. D glucose 6 phosphate NADP plus 1 oxidoreductase (EC 1.1.1.363, 1.1.1.49), encoded by fig|6666666.1104739.peg.96.
Subsystem: pentose phosphate pathway (oxidative branch) I

- D-Arabinonate <=> 2-Dehydro-3-deoxy-D-xylonate + H2O in the c0br. D-Arabinonate hydro-lyase (EC 4.2.1.5), encoded by fig|6666666.1104739.peg.887.
Subsystem: superpathway of pentose and pentitol degradation

- CoA + NAD + 3MOP => 2-Methylbutyryl-CoA + CO2 + NADH in the c0br. S 3 methyl 2 oxopentanoate NAD plus 2 oxidoreductase CoA methylbutanoylating (EC 1.2.1.-, 1.2.1.25), encoded by unknown gene.
Subsystem: L-isoleucine degradation I

- ocdca + ACP + ATP => Octadecanoyl-ACP + 2 H+ + AMP + PPi in the c0br. stearate acyl carrier protein ligase (EC 6.2.1.20), encoded by unknown gene.
Subsystem: heptadecane biosynthesis

- kdo2-lipid a + 3 H+ + ADP-L-glycero-D-manno-heptose => heptosyl-kdo2-lipidA + ADP in the c0br. heptosyltransferase I (LPS core synthesis) (EC 2.4.-.-), encoded by unknown gene.
- heptosyl-kdo2-lipidA + ADP-L-glycero-D-manno-heptose => ADP + heptosyl-heptosyl-kdo2-lipidA in the c0br. heptosyltransferase II (LPS core synthesis) (EC 2.-.-.-), encoded by unknown gene.
Subsystem: Lipid A-core biosynthesis (E. coli K-12)

- Supraene + NADP + 2 PPi + H+ <=> 2 Farnesyldiphosphate + NADPH in the c0br. Squalene synthase (EC 2.5.1.21), encoded by unknown gene.
- Supraene + H+ + NADP + 2 PPi => 2 Farnesyldiphosphate + NADPH in the c0ra. Squalene synthase (EC 2.5.1.21), encoded by unknown gene.
Subsystem: superpathway of ergosterol biosynthesis I

- D-Ribulose => D-Arabinose in the c0br. D arabinose aldose ketose isomerase (EC 5.3.1.3), encoded by unknown gene.
Subsystem: D-arabinose degradation II

- 4MOP + NAD + CoA => NADH + Isovaleryl-CoA + CO2 in the c0br. 4 methyl 2 oxopentanoate NAD plus oxidoreductase CoA mehtylpropanoylating (EC 1.2.1.25), encoded by unknown gene.
- NAD + CoA + 4MOP => CO2 + NADH + Isovaleryl-CoA in the c0ra. 4 methyl 2 oxopentanoate NAD plus oxidoreductase CoA mehtylpropanoylating (EC 1.2.1.25), encoded by unknown gene.
Subsystem: L-leucine degradation I

- ATP + Formate + GAR => ADP + Phosphate + H+ + N-Formyl-GAR in the c0br. glycinamide ribonucleotide transformylase (EC 2.1.2.-), no gene assigned.
Subsystem: superpathway of purine nucleotides de novo biosynthesis II

- methylthioribulose-1-phosphate <=> 1-(methylsulfanyl)-1-deoxyxylulose 5-phosphate in the c0br. RXN-14006 (EC 5.3.3.-), no gene assigned.
- 1-deoxy-D-xylulose5-phosphate <=> 1-(methylsulfanyl)-1-deoxyxylulose 5-phosphate in the c0br. RXN-14007, no gene assigned.
Subsystem: S-methyl-5-thio-alpha-D-ribose 1-phosphate degradation II

- Isochorismate + H2O => Pyruvate + 2,3-Dihydroxy-2,3-dihydrobenzoate in the c0ra. Isochorismate pyruvate-hydrolase (EC 3.3.2.1), encoded by fig|6666666.1104744.peg.2968 or fig|6666666.1104744.peg.982.
Subsystem: Biosynthesis of siderophore group nonribosomal peptides

- D-Arabinose5-phosphate <=> D-Ribulose5-phosphate in the c0ra. D arabinose 5 phosphate aldose ketose isomerase (EC 5.3.1.13), encoded by fig|6666666.1104744.peg.2352.
Subsystem: superpathway of (Kdo)2-lipid A biosynthesis

- dTDP-D-desosamine + 10-Deoxymethynolide <=> dTDP + YC-17 in the c0ra. dTDP 3 dimethylamino 3 4 6 trideoxy alpha D glucopyranose 10 deoxymethynolide 3 dimethylamino 4 6 dideoxy alpha D glucosyltransferase (EC 2.4.1.277), encoded by fig|6666666.1104744.peg.926.
- Narbonolide + dTDP-D-desosamine <=> Narbomycin + dTDP in the c0ra. dTDP 3 dimethylamino 3 4 6 trideoxy alpha D glucopyranose narbonolide 3 dimethylamino 4 6 dideoxy alpha D glucosyltransferase (EC 2.4.1.277), encoded by fig|6666666.1104744.peg.926.
Subsystem: Biosynthesis of 12-, 14- and 16-membered macrolides

- 2-Deoxy-D-gluconate + NAD <=> 3-Dehydro-2-deoxy-D-gluconate + NADH + H+ in the c0ra. 2-deoxy-D-gluconate 3-dehydrogenase (EC 1.1.1.125), encoded by fig|6666666.1104744.peg.2356.
Subsystem: 2-deoxy-D-glucose 6-phosphate degradation

- Propanal + Pyruvate <=> 4-Hydroxy-2-oxohexanoate in the c0ra. 4-hydroxy-2-oxopentanoate aldolase(p-xylene) (EC 4.1.3.-, 4.1.3.39, 4.1.3.43), encoded by fig|6666666.1104744.peg.401.
Subsystem: Xylene degradation

- 2 GSH + 15(S)-HPETE <=> Oxidized glutathione + 15(S)-HETE + H2O in the c0ra. Glutathione: 15-HPETE oxidoreductase (EC 1.11.1.9), encoded by fig|6666666.1104744.peg.656 or fig|6666666.1104744.peg.3428.
- 5(S)-HPETE + 2 GSH <=> 5-HETE + H2O + Oxidized glutathione in the c0ra. Glutathione: 5-HPETE oxidoreductase (EC 1.11.1.9), encoded by fig|6666666.1104744.peg.3428 or fig|6666666.1104744.peg.656.
Subsystem: Arachidonic acid metabolism

- 16-Methoxy-2,3-dihydro-3-hydroxytabersonine + S-Adenosyl-L-methionine <=> Deacetoxyvindoline + S-Adenosyl-homocysteine + H+ in the c0ra. S Adenosyl L methionine 16 methoxy 2 3 dihydro 3 hydroxytabersonine N methyltransferase (EC 2.1.1.99), encoded by fig|6666666.1104744.peg.2735.
Subsystem: Indole alkaloid biosynthesis

- Isopentenyldiphosphate + Farnesyldiphosphate => trans,trans,cis-Geranylgeranyl diphosphate + PPi + H+ in the c0ra. Farnesyl diphosphate Isopentenyl diphosphate farnesyl cistransferase (EC 2.5.1.-), encoded by fig|6666666.1104744.peg.2298.
Subsystem: rubber biosynthesis

- dTDP-4-oxo-2,6-dideoxy-D-glucose <=> dTDP-4-oxo-2,6-dideoxy-L-mannose in the c0ra. dTDP-4-oxo-2,6-dideoxy-D-glucose 3,5-epimerase (EC 5.1.3.-), encoded by fig|6666666.1104744.peg.440.
Subsystem: Polyketide sugar unit biosynthesis

- 8-Amino-7-oxononanoate + S-Adenosyl-L-methionine <=> 7-8-Diaminononanoate + S-Adenosyl-4-methylthio-2-oxobutanoate in the c0ra. S-Adenosyl-L-methionine:8-amino-7-oxononanoate aminotransferase (EC 2.6.1.62), encoded by fig|6666666.1104744.peg.1834.
Subsystem: Biotin metabolism

- Penam + H2O <=> Penicilloic acid + H+ in the c0ra. Penicillin hydrolase (EC 3.5.2.6), encoded by fig|6666666.1104744.peg.3159.
Subsystem: Penicillin and cephalosporin biosynthesis

- (Hydroxymethylphenyl)succinyl-CoA + NAD <=> Benzoylsuccinyl-CoA + NADH + H+ in the c0ra. (3S)-3-Hydroxyacyl-CoA:NAD+ oxidoreductase (EC 1.1.1.35), encoded by fig|6666666.1104744.peg.2092.
Subsystem: Toluene degradation

- Isopentenyldiphosphate + Geranylgeranyl diphosphate => pendp + PPi + H+ in the c0ra. geranylgeranyl diphosphate isopentenyl diphosphate transtransferase (EC 2.5.1.81), encoded by fig|6666666.1104744.peg.343.
Subsystem: ophiobolin F biosynthesis

- 4-Nitrophenyl phosphate + H2O => PNP + Phosphate in the c0ra. 4-Nitrophenyl phosphate phosphohydrolase (EC 3.1.3.1, 3.1.3.2, 3.1.3.41), encoded by fig|6666666.1104744.peg.968.
- 4-Hydroxybenzoate + H+ <=> Phenol + CO2 in the c0ra. 4 hydroxybenzoate carboxy lyase phenol forming (EC 4.1.1.61), encoded by fig|6666666.1104744.peg.358.
Subsystem: Aminobenzoate degradation

- ATP + Sedoheptulose7-phosphate <=> ADP + H+ + Sedoheptulose 1,7-bisphosphate in the c0ra. ATP:Sedoheptulose 7-phosphate 1-phosphotransferase (EC 2.7.1.11), encoded by fig|6666666.1104744.peg.2678 or fig|6666666.1104744.peg.460 or fig|6666666.1104744.peg.1779.
Subsystem: sedoheptulose bisphosphate bypass

- HCN + Mercaptopyruvate <=> Thiocyanate + Pyruvate + H+ in the c0ra. 3-mercaptopyruvate:cyanide sulfurtransferase (EC 2.8.1.2), encoded by fig|6666666.1104744.peg.1836.
Subsystem: L-cysteine degradation III

- H2O + Geranyldiphosphate <=> Linalool + PPi + H+ in the c0ra. geranyl-diphosphate diphosphate-lyase [(3R)-linalool-forming] (EC 4.2.3.26), encoded by fig|6666666.1104744.peg.499.
Subsystem: Monoterpenoid biosynthesis

- 3 S-Adenosyl-L-methionine <=> Nicotianamine + 4 H+ + 3 5-Methylthioadenosine in the c0ra. S adenosyl L methionine S adenosyl L methionine 3 amino 3 carboxypropyltransferase (EC 2.5.1.43), encoded by fig|6666666.1104744.peg.2042 or fig|6666666.1104744.peg.88 or fig|6666666.1104744.peg.2106.
Subsystem: 2'-deoxymugineic acid phytosiderophore biosynthesis

- UDP-N-acetylglucosamine + Undecaprenylphosphate => Undecaprenyl diphospho N-acetyl-glucosamine + UMP in the c0ra. UDP N acetyl D glucosamine undecaprenyl phosphate N acetyl D glucosamine phosphotransferase (EC 2.7.8.33), encoded by unknown gene.
Subsystem: enterobacterial common antigen biosynthesis

- UDP-N-acetyl-D-mannosamine + Undecaprenyl diphospho N-acetyl-glucosamine => UDP + N-Acetyl-beta-D-mannosaminyl-1,4-N-acetyl-D- glucosaminyldiphosphoundecaprenol in the c0ra. UDP N acetyl D mannosamine N acetyl beta D glucosaminyldiphosphoundecaprenol beta 1 4 N acetylmannosaminyltransferase (EC 2.4.1.187), encoded by unknown gene.
Subsystem: poly(ribitol phosphate) wall teichoic acid biosynthesis I (B. subtilis)

- L-Cysteine + O-Phospho-L-homoserine <=> (2R)-2-azaniumyl-4-{[(2R)-2-azaniumyl-2-carboxylatoethyl]sulfanyl}butanoate + Phosphate in the c0ra. CYSPH-RXN (EC 2.5.1.-), no gene assigned.
Subsystem: L-methionine biosynthesis II (plants)

- NAD + H+ + 2 Fe2+ => NADH + 2 fe3 in the c0ra. Fe2+:NAD+ oxidoreductase (EC 1.16.1.7), no gene assigned. Closed in the default model.
Subsystem: iron reduction and absorption